Sulfur metabolism in Acinetobacter haemolyticus NIPH 261
Subsystem of AGORA 1.03 Acinetobacter haemolyticus NIPH 261, a genome-scale metabolic model of Acinetobacter haemolyticus NIPH 261. It holds 6 reactions and 8 genes.

reaction | equation | compartment | EC | gene rule | PMID
APSRmq: Adenosine phosphosulfate reductase (Menaquinol) | Menaquinol 8 + Phosphoadenosine phosphosulfate → 2 H+ + Menaquinone 8 + adenosine 3,5-bismonophosphate(4-) + Sulfite | cytosol | - | 1217986.3.peg.1013 | -
SADT2: Sulfate adenyltransferase | ATP + GTP + H2O + sulfate → 5-adenylyl sulfate(2-) + GDP + phosphate + Diphosphate | cytosol | 2.7.7.4 | 1217986.3.peg.1344 or 1217986.3.peg.1345 | -
TAUDO: Taurine dioxygenase | 2-Oxoglutarate + O2 + Taurine → Aminoacetaldehyde + CO2 + H+ + Sulfite + Succinate | cytosol | 1.14.11.17 | g.31235.CDS.1105 | -
TFMO2: FMN-dependent monooxygenase taurine | Reduced FMN + O2 + Taurine → Aminoacetaldehyde + FMN + H2O + H+ + Sulfite | cytosol | - | g.31235.CDS.3158 | -
PAAMOR: AMP,sulfite:thioredoxin-disulfide oxidoreductase(adenosine-5-phosphosulfate-forming) | H2O + Phosphoadenosine phosphosulfate + Reduced thioredoxin → AMP + 2 H+ + phosphate + Sulfite + Oxidized thioredoxin | cytosol | - | g.31235.CDS.1099 and g.31235.CDS.1099 | -
TRDRr: Thioredoxin reductase (EC 1.8.1.9) | H+ + NADPH + Oxidized thioredoxin ⇌ NADP+ + Reduced thioredoxin | cytosol | - | g.31235.CDS.2530 or g.31235.CDS.2388 | -